Methionine and cysteine metabolism in Bifidobacterium breve MCC 1604
Subsystem of AGORA2 Bifidobacterium breve MCC 1604, a genome-scale metabolic model of Bifidobacterium breve MCC 1604, version 2.01. It holds 18 reactions and 13 genes.

- 5 Methyltetrahydropteroyltri L glutamate + S-Adenosyl-L-homocysteine + H+ ⇌ S-Adenosyl-L-methionine + Tetrahydropteroyltri L glutamate in the cytosol. Methyltransferase (EC 2.1.1.-), encoded by BBM1604_RS01460. MetaNetX MNXR29256.
- S-Adenosyl-L-homocysteine + H2O ⇌ Adenine + S-Ribosyl-L-homocysteine in the cytosol. S-adenosylhomocysteine nucleosidase reversible (EC 3.2.2.9), encoded by BBM1604_RS07925 and BBM1604_RS07925. MetaNetX MNXR579.
- S-Ribosyl-L-homocysteine → 4,5-dihydroxy-2,3-pentanedione + L-homocysteine in the cytosol. S-ribosylhomocysteine cleavage enzyme (EC 4.4.1.21), encoded by BBM1604_RS09215. MetaNetX MNXR4623.
- O-Acetyl-L-homoserine + Reduced thioredoxin + thiosulfate(2-) ⇌ Acetate + H+ + L-homocysteine + Sulfite + Oxidized thioredoxin in the cytosol. O-Acetyl-L-homoserine acetate-lyase (EC 2.5.1.49), encoded by BBM1604_RS04795 or BBM1604_RS09730. MetaNetX MNXR93985.
- L-homocysteine + L-serine → L-cystathionine + H2O in the cytosol. Cystathionine Beta-Synthase (EC 4.2.1.22), encoded by BBM1604_RS09230. Rhea 10115; KEGG R01290; MetaNetX MNXR97019.
- L-cystathionine + H2O → 2-Oxobutanoate + L-cysteine + Ammonium in the cytosol. Cystathionine G-Lyase (EC 4.4.1.1), encoded by BBM1604_RS06000. Rhea 14008; KEGG R01001; MetaNetX MNXR97012.
- L-cysteine + H2O → Hydrogen sulfide + Ammonium + Pyruvate in the cytosol. Cysteine Desulfhydrase (EC 4.4.1.1), encoded by BBM1604_RS06000 or BBM1604_RS04855. MetaNetX MNXR82085.
- O-Acetyl-L-homoserine + Hydrogen sulfide → Acetate + H+ + L-homocysteine in the cytosol. O-acetylhomoserine (thiol)-lyase (EC 2.5.1.49), encoded by BBM1604_RS09730 or BBM1604_RS04795. MetaNetX MNXR30666.
- 5 Methyltetrahydropteroyltri L glutamate + L-homocysteine → L-methionine + Tetrahydropteroyltri L glutamate in the cytosol. 5 methyltetrahydropteroyltriglutamate homocysteine S methyltransferase (EC 2.1.1.14), encoded by BBM1604_RS01460. MetaNetX MNXR7613.
- ATP + H2O + L-methionine → S-Adenosyl-L-methionine + phosphate + Diphosphate in the cytosol. Methionine Adenosyltransferase (EC 2.5.1.6), encoded by BBM1604_RS07980. Rhea 21083; KEGG R00177; MetaNetX MNXR101407.
- L-Methionine Sulfoxide + Reduced thioredoxin ⇌ H2O + L-methionine + Oxidized thioredoxin in the cytosol. L-methionine-S-oxide reductase, reversible (EC 1.8.4.13, 1.8.4.14), encoded by BBM1604_RS03190. MetaNetX MNXR83306.
- Hydrogen sulfide + O-Succinyl-L-homoserine → H+ + L-homocysteine + Succinate in the cytosol. O-succinylhomoserine lyase (H2S), irreversible (EC 4.2.99.9), encoded by BBM1604_RS09730 or BBM1604_RS04795. MetaNetX MNXR32404.
- L-cysteine + O-Succinyl-L-homoserine ⇌ L-cystathionine + H+ + Succinate in the cytosol. O-succinylhomoserine lyase reversible (EC 4.2.99.9), encoded by BBM1604_RS09225. MetaNetX MNXR15065.
- L-cystathionine + H2O → L-homocysteine + Ammonium + Pyruvate in the cytosol. cystathionine b-lyase (EC 4.4.1.8), encoded by BBM1604_RS04855. MetaNetX MNXR93712.
- O-Acetyl-L-homoserine + L-cysteine → Acetate + L-cystathionine + H+ in the cytosol. O-Acetyl-L-homoserine succinate-lyase (adding cysteine) (EC 2.5.1.48), encoded by BBM1604_RS09225. MetaNetX MNXR79604.
- L-homoserine + Succinyl-CoA → CoA + O-Succinyl-L-homoserine in the cytosol. homoserine O-succinyltransferase (EC 2.3.1.46), encoded by BBM1604_RS04205. MetaNetX MNXR3051.
- H2O + O-Succinyl-L-homoserine → 2-Oxobutanoate + H+ + Ammonium + Succinate in the cytosol. O-succinylhomoserine lyase (elimination), encoded by BBM1604_RS09225.
- L-serine → Ammonium + Pyruvate in the cytosol. L-Serine Ammonia-Lyase Ec:4.3.1.17, encoded by BBM1604_RS05540 and BBM1604_RS05540. MetaNetX MNXR84190.

Genes: BBM1604_RS01460, BBM1604_RS07925, BBM1604_RS09730, BBM1604_RS04795, BBM1604_RS06000, BBM1604_RS04855, BBM1604_RS09230, BBM1604_RS04205, BBM1604_RS07980, BBM1604_RS09225, BBM1604_RS03190, BBM1604_RS09215, BBM1604_RS05540